Lahtvee2016 - Automatically generated model for S. cerevisiae - ref2 (BioModels MODEL1511100019): Transport, Extracellular
Organism: Saccharomyces cerevisiae
7 reactions.

reaction | equation | compartment | EC | gene rule | PMID
U230__OLD: Transport of D-serine, extracellular | D-serine [extracellular] <=> D-serine [cytosol] | several | - | - | -
2MBALDt_OLD: 2-Methylbutanal transport (extracellular) | 2-methylbutyraldehyde [cytosol] <=> 2-methylbutyraldehyde [extracellular] | several | - | - | -
ETHAt_OLD: ethanolamine transport via diffusion (extracellular) | ethanolamine [extracellular] <=> ethanolamine [cytosol] | several | - | - | -
GUP1_OLD: glycerol transport via symport | glycerol [extracellular] + H(+) [extracellular] => glycerol [cytosol] | several | - | - | -
r1665_OLD: phosphate transport via symport | phosphate [extracellular] => phosphate [cytosol] | several | - | - | -
r1098_OLD: putrescine transport in via proton antiport | putrescine [extracellular] => putrescine [cytosol] | several | - | - | -
r1099_OLD: putrescine excretion (cytosol to extracellular) | putrescine [cytosol] => putrescine [extracellular] | several | - | - | -